Leptolyngbya_sp.O-77 (paromita98/RECONSTRUCTION-OF-GENOME-SCALE-METABOLIC-MODEL): ATP biosynthesis
Organism: an organism or community that the file does not name
3 reactions and 21 genes.

1. ATP phosphohydrolase (protein-secreting) (rxn00062_c0), EC 7.1.2.2, 3.6.3.14
   H2O + ATP → Phosphate + H+ + ADP  (cytosol)
   Genes: (NZ_AP017367_1_5063476_5064858 and NZ_AP017367_1_907100_905592) or NZ_AP017367_1_1073105_1074094 or NZ_AP017367_1_1174299_1172830 or NZ_AP017367_1_1178841_1177345 or NZ_AP017367_1_1433196_1434686 or NZ_AP017367_1_1981492_1980431 or NZ_AP017367_1_2664448_2663288 or NZ_AP017367_1_2680396_2678909 or NZ_AP017367_1_3693095_3691974 or NZ_AP017367_1_3827030_3827737 or NZ_AP017367_1_3910563_3909442 or NZ_AP017367_1_3961267_3962331 or NZ_AP017367_1_4199965_4201479 or NZ_AP017367_1_4258510_4260165 or NZ_AP017367_1_4312678_4314432 or NZ_AP017367_1_4702316_4701537 or NZ_AP017367_1_4787040_4785319 or NZ_AP017367_1_570918_569443 or NZ_AP017367_1_734345_735595 or NZ_AP017367_1_80638_82239

2. F(1)-ATPase (rxn08173_c0), EC 7.1.2.2, 3.6.3.14
   Phosphate [cytosol] + ADP [cytosol] + 4 H+ [extracellular space] → H2O [cytosol] + 3 H+ [cytosol] + ATP [cytosol]
   Genes: NZ_AP017367_1_5063476_5064858 and NZ_AP017367_1_907100_905592

3. ATP synthase (three protons for one ATP) (rxn13766_c0), EC 7.1.2.2, 3.6.3.14
   H2O [cytosol] + 2 H+ [cytosol] + ATP [cytosol] → Phosphate [cytosol] + ADP [cytosol] + 3 H+ [extracellular space]
   Genes: NZ_AP017367_1_5063476_5064858 and NZ_AP017367_1_907100_905592

Genes: NZ_AP017367_1_5063476_5064858, NZ_AP017367_1_907100_905592, NZ_AP017367_1_1073105_1074094, NZ_AP017367_1_1174299_1172830, NZ_AP017367_1_1178841_1177345, NZ_AP017367_1_1433196_1434686, NZ_AP017367_1_1981492_1980431, NZ_AP017367_1_2664448_2663288, NZ_AP017367_1_2680396_2678909, NZ_AP017367_1_3693095_3691974, NZ_AP017367_1_3827030_3827737, NZ_AP017367_1_3910563_3909442, NZ_AP017367_1_3961267_3962331, NZ_AP017367_1_4199965_4201479, NZ_AP017367_1_4258510_4260165, NZ_AP017367_1_4312678_4314432, NZ_AP017367_1_4702316_4701537, NZ_AP017367_1_4787040_4785319, NZ_AP017367_1_570918_569443, NZ_AP017367_1_734345_735595, NZ_AP017367_1_80638_82239